Phenylalanine, tyrosine and tryptophan biosynthesis in Capnocytophaga cynodegmi
Subsystem of 28189.7 (emmamglass/Bacterial_Pathogens_GENRE_Database), a genome-scale metabolic model of Capnocytophaga cynodegmi. It holds 17 reactions and 22 genes.
The model file names no subsystems; reactions are grouped by the subsystem or pathway that their identifiers have in BiGG, VMH, KEGG or MetaCyc, so a group may be only a fragment of its pathway.
Gene identifiers with a prefix, such as ccyn:CGC48_00990, appear to be sequence matches in KEGG and can belong to other species.

- DAHP → 5-Dehydroquinate + Phosphate in the cytosol. 3-Dehydroquinate-Synthase-Rxn.D (EC 4.2.3.4), encoded by ccyn:CGC48_00990.
- 5-Dehydroquinate ⇌ H2O + 3-Dehydroshikimate in the cytosol. 3-DEHYDROQUINATE-DEHYDRATASE-RXN (EC 4.2.1.10), encoded by ccyn:CGC48_01405.
- NADP + Shikimate ⇌ 3-Dehydroshikimate + NADPH + H+ in the cytosol. Shikimate 5-Dehydrogenase (EC 1.1.1.25, 1.1.1.282), encoded by msu:MS0133 or ccyn:CGC48_11590.
- Shikimate + ATP ⇌ ADP + H+ + 3-phosphoshikimate in the cytosol. ATP:shikimate 3-phosphotransferase (EC 2.7.1.71), encoded by bbd:Belba_0157 or ccyn:CGC48_09670.
- Phosphoenolpyruvate + 3-phosphoshikimate → Phosphate + 5-O--1-Carboxyvinyl-3-phosphoshikimate in the cytosol. 3-Phosphoshikimate 1-Carboxyvinyltransferase (EC 2.5.1.19), encoded by elt:FGE20_03965 or rar:RIA_1481 or ccyn:CGC48_07810.
- 5-O--1-Carboxyvinyl-3-phosphoshikimate → Phosphate + Chorismate in the cytosol. Chorismate Synthase (EC 4.2.3.5), encoded by ccyn:CGC48_11425.
- L-Glutamine + Chorismate → Pyruvate + L-Glutamate + H+ + Anthranilate in the cytosol. ANS (EC 4.1.3.27), encoded by ccyn:CGC48_03955 or ccyn:CGC48_03960.
- Anthranilate + PRPP → N-5-phosphoribosyl-anthranilate + PPi + H+ in the cytosol. ANPRT (EC 2.4.2.18), encoded by daa:AKL17_1428 or ccyn:CGC48_03965.
- N-5-phosphoribosyl-anthranilate ⇌ 1-(2-carboxyphenylamino)-1-deoxyribulose 5-phosphate in the cytosol. Pra Isomerase (EC 5.3.1.24), encoded by ccyn:CGC48_03975.
- H+ + 1-(2-carboxyphenylamino)-1-deoxyribulose 5-phosphate → H2O + CO2 + Indoleglycerol phosphate in the cytosol. 1-(2-Carboxyphenylamino)-1-deoxy-D-ribulose-5-phosphate (EC 4.1.1.48), encoded by ccyn:CGC48_03970.
- Indoleglycerol phosphate ⇌ indol + Glyceraldehyde3-phosphate in the cytosol. (1S,2R)-1-C-(Indol-3-Yl)Glycerol 3-Phosphate D-Glyceraldehyde-3-Phosphate-Lyase (EC 4.1.2.8, 4.2.1.20), encoded by ccyn:CGC48_10230 or ccyn:CGC48_03980 or ccyn:CGC48_03985.
- L-Serine + indol → L-Tryptophan + H2O in the cytosol. L-Serine hydro-lyase (adding indoleglycerol-phosphate) (EC 4.2.1.122, 4.2.1.20), encoded by ccyn:CGC48_10230 or ccyn:CGC48_03980 or ccyn:CGC48_03985.
- NH3 + Chorismate → H2O + Pyruvate + H+ + Anthranilate in the cytosol. Chorismate Pyruvate-Lyase (Amino-Accepting; Anthranilate-Forming) (EC 4.1.3.27), encoded by ccyn:CGC48_03955 or ccyn:CGC48_03960.
- Chorismate → Prephenate in the cytosol. Chorismate Mutase (EC 5.4.99.5), encoded by ccyn:CGC48_08630.
- Prephenate + NAD → NADH + CO2 + p-hydroxyphenylpyruvate in the cytosol. Prephenate Dehydrogenase (EC 1.3.1.12), encoded by ccyn:CGC48_08635.
- H+ + Prephenate → H2O + CO2 + Phenylpyruvate in the cytosol. Prephenate Dehydratase (EC 4.2.1.51, 4.2.1.91), encoded by ccyn:CGC48_08640.
- Pretyrosine + H+ → H2O + CO2 + L-Phenylalanine in the cytosol. L-Arogenate hydro-lyase (decarboxylating) (EC 4.2.1.51, 4.2.1.91), encoded by ccyn:CGC48_08640.